EMBL GEMs Acutalibacter muris KB18: Fructose and mannose metabolism
Organism: Acutalibacter muris KB18
4 reactions and 4 genes.
The model file names no subsystems; reactions are grouped by the subsystem or pathway that their identifiers have in BiGG, VMH, KEGG or MetaCyc, so a group may be only a fragment of its pathway.

1. D Fructose 1 phosphate D glyceraldehyde 3 phosphate lyase (FBA2), EC 4.1.2.13
   D-Fructose 1-phosphate ⇌ Dihydroxyacetone phosphate + D-Glyceraldehyde  (cytosol)
   Genes: WP_066540581.1

2. Mannose 1 phosphate guanylyltransferase (MAN1PT), EC 2.7.7.13
   GTP + H+ + D-Mannose 1-phosphate → GDP-D-mannose + Diphosphate  (cytosol)
   Genes: WP_084384173.1

3. L-rhamnose transport via proton symport (RMNt)
   H+ [extracellular space] + L-Rhamnose [extracellular space] → H+ [cytosol] + L-Rhamnose [cytosol]

4. D sorbitol dehydrogenase  D fructose producing (SBTD_D2), EC 1.1.1.15
   Nicotinamide adenine dinucleotide + D-Sorbitol → D-Fructose + H+ + Nicotinamide adenine dinucleotide - reduced  (cytosol)
   Genes: WP_066535052.1 or WP_066536561.1

Genes: WP_066540581.1, WP_084384173.1, WP_066535052.1, WP_066536561.1